purine deoxyribonucleosides salvage in Acinetobacter baylyi ADP1
Subsystem of Published model iAbaylyiV4, a genome-scale metabolic model of Acinetobacter baylyi ADP1. It holds 1 reaction and 1 gene.
The model file names no subsystems; reactions are grouped by the subsystem or pathway that their identifiers have in BiGG, VMH, KEGG or MetaCyc, so a group may be only a fragment of its pathway.

- atp + dgmp -> adp + dgdp in the cytosol. dgmp kinase, encoded by gmk [ACIAD3324].